Pathway: Metabolic pathways - Porphyromonas somerae (part 3 of 4)
KEGG pathway psoe01100
Organism: Porphyromonas somerae (Prokaryotes > Bacteria > Bacteroidota > Porphyromonas)
Genes are placed on KEGG's reference pathway by orthology. The organism may not use every step.

[Pyridoxal phosphate biosynthesis, erythrose-4P => pyridoxal-P (module M00124, partly present)]
4) O-Phospho-4-hydroxy-L-threonine <=> 2-Amino-3-oxo-4-phosphonooxybutyrate. Reaction R05681. No gene is listed for this step.
5) 2-Amino-3-oxo-4-phosphonooxybutyrate <=> 3-Amino-2-oxopropyl phosphate. Reaction R07406. No gene is listed for this step.
6) 3-Amino-2-oxopropyl phosphate <=> Pyridoxine phosphate. 3-Amino-2-oxopropyl phosphate + 1-Deoxy-D-xylulose 5-phosphate <=> Pyridoxine phosphate + Orthophosphate + 2 H2O (R05838, EC 2.6.99.2). Catalysed by pyridoxine 5-phosphate synthase: pdxJ (CE91St14_04190).
7) Pyridoxine phosphate <=> Pyridoxal phosphate. Pyridoxine phosphate + Oxygen <=> Hydrogen peroxide + Pyridoxal phosphate (R00278, EC 1.4.3.5). Catalysed by pyridoxamine 5'-phosphate oxidase: pdxH (CE91St14_07860).

[C10-C20 isoprenoid biosynthesis, bacteria (module M00364, partly present)]
1) Dimethylallyl diphosphate + Isopentenyl diphosphate <=> Geranyl diphosphate. Dimethylallyl diphosphate + Isopentenyl diphosphate <=> Diphosphate + Geranyl diphosphate (R01658, EC 2.5.1.1). Catalysed by geranylgeranyl diphosphate synthase, type II: CE91St14_04000.
2) Geranyl diphosphate + Isopentenyl diphosphate <=> trans,trans-Farnesyl diphosphate. Geranyl diphosphate + Isopentenyl diphosphate <=> Diphosphate + trans,trans-Farnesyl diphosphate (R02003, EC 2.5.1.10). Catalysed by geranylgeranyl diphosphate synthase, type II: CE91St14_04000.
3) trans,trans-Farnesyl diphosphate + Isopentenyl diphosphate <=> Geranylgeranyl diphosphate. trans,trans-Farnesyl diphosphate + Isopentenyl diphosphate <=> Diphosphate + Geranylgeranyl diphosphate (R02061, EC 2.5.1.29). Catalysed by geranylgeranyl diphosphate synthase, type II: CE91St14_04000.

[Adenine ribonucleotide biosynthesis, IMP => ADP,ATP (module M00049, partly present)]
1) IMP <=> N6-(1,2-Dicarboxyethyl)-AMP. GTP + IMP + L-Aspartate <=> GDP + Orthophosphate + N6-(1,2-Dicarboxyethyl)-AMP (R01135, EC 6.3.4.4). Catalysed by adenylosuccinate synthase: purA (CE91St14_03620).
2) N6-(1,2-Dicarboxyethyl)-AMP <=> AMP. N6-(1,2-Dicarboxyethyl)-AMP <=> Fumarate + AMP (R01083, EC 4.3.2.2). Catalysed by adenylosuccinate lyase: CE91St14_07250.
3) AMP <=> ADP. ATP + AMP <=> 2 ADP (R00127, EC 2.7.4.3). Catalysed by adenylate kinase: adk (CE91St14_12080), CE91St14_14870.
4) ADP <=> ATP. Reaction R00331. No gene is listed for this step.

[Pyrimidine ribonucleotide biosynthesis, UMP => UDP/UTP,CDP/CTP (module M00052, partly present)]
1) UMP <=> UDP. ATP + UMP <=> ADP + UDP (R00158, EC 2.7.4.22). Catalysed by uridylate kinase: pyrH (CE91St14_20560).
2) UDP <=> UTP. Reaction R00156. No gene is listed for this step.
3) UTP <=> CTP. ATP + UTP + Ammonia <=> ADP + Orthophosphate + CTP (R00571, EC 6.3.4.2). Catalysed by CTP synthase: pyrG (CE91St14_12370). Alternatively: ATP + UTP + L-Glutamine + H2O <=> ADP + Orthophosphate + CTP + L-Glutamate (R00573, EC 6.3.4.2). Catalysed by CTP synthase: pyrG.
4) CTP <=> CDP. Reaction R00570. No gene is listed for this step.

[Galactose degradation, Leloir pathway, galactose => alpha-D-glucose-1P (module M00632, partly present)]
1) D-Galactose <=> alpha-D-Galactose (R10619, EC 5.1.3.3). Catalysed by aldose 1-epimerase: CE91St14_11160.
2) alpha-D-Galactose <=> alpha-D-Galactose 1-phosphate. ATP + alpha-D-Galactose <=> ADP + alpha-D-Galactose 1-phosphate (R01092, EC 2.7.1.6). Catalysed by galactokinase: CE91St14_11180.
3) alpha-D-Galactose 1-phosphate + UDP-glucose <=> UDP-alpha-D-galactose + D-Glucose 1-phosphate. Reaction R00955. No gene is listed for this step.
4) UDP-alpha-D-galactose <=> UDP-glucose. UDP-glucose <=> UDP-alpha-D-galactose (R00291, EC 5.1.3.2). Catalysed by UDP-glucose 4-epimerase: CE91St14_12200.

[Fatty acid biosynthesis, initiation (module M00082, partly present)]
1) Acetyl-CoA <=> Malonyl-CoA. Reaction R00742. No gene is listed for this step.
2) Malonyl-CoA <=> Malonyl-[acyl-carrier protein]. Malonyl-CoA + Acyl-carrier protein <=> CoA + Malonyl-[acyl-carrier protein] (R01626, EC 2.3.1.39). Catalysed by [acyl-carrier-protein] S-malonyltransferase: CE91St14_01110.
3) From the substrate of step 1: Acetyl-CoA <=> Acetyl-[acyl-carrier protein]. Reaction R01624. No gene is listed for this step.
4) Acetyl-[acyl-carrier protein] + Malonyl-[acyl-carrier protein] <=> Acetoacetyl-[acp]. Reaction R04355 (CE91St14_17510), as in step 1 of module M00083.
Alternative to steps 3-4: Acetyl-CoA + Malonyl-[acyl-carrier protein] <=> Acetoacetyl-[acp]. Acetyl-CoA + Malonyl-[acyl-carrier protein] <=> Acetoacetyl-[acp] + CoA + CO2 (R10707, EC 2.3.1.180). Catalysed by 3-oxoacyl-[acyl-carrier-protein] synthase III: fabH2 (CE91St14_01070), darB (CE91St14_08860).

[Thiamine salvage pathway, HMP/HET => TMP (module M00899, partly present)]
1) 5-(2-Hydroxyethyl)-4-methylthiazole <=> 4-Methyl-5-(2-phosphooxyethyl)thiazole. Reaction R04448. No gene is listed for this step.
2) New starting compound: 4-Amino-5-hydroxymethyl-2-methylpyrimidine <=> 4-Amino-2-methyl-5-(phosphooxymethyl)pyrimidine. ATP + 4-Amino-5-hydroxymethyl-2-methylpyrimidine <=> ADP + 4-Amino-2-methyl-5-(phosphooxymethyl)pyrimidine (R03471, EC 2.7.1.49). Catalysed by hydroxymethylpyrimidine/phosphomethylpyrimidine kinase: thiD.
3) 4-Amino-2-methyl-5-(phosphooxymethyl)pyrimidine <=> 4-Amino-5-hydroxymethyl-2-methylpyrimidine diphosphate. Reaction R04509 (thiD), as in step 4 of module M00896.
4) 4-Amino-5-hydroxymethyl-2-methylpyrimidine diphosphate + 4-Methyl-5-(2-phosphooxyethyl)thiazole <=> Thiamin monophosphate. 4-Amino-5-hydroxymethyl-2-methylpyrimidine diphosphate + 4-Methyl-5-(2-phosphooxyethyl)thiazole <=> Diphosphate + Thiamin monophosphate (R03223, EC 2.5.1.3). Catalysed by thiamine-phosphate pyrophosphorylase: thiE.

[Methionine degradation (module M00035, partly present)]
1) L-Methionine <=> S-Adenosyl-L-methionine. Orthophosphate + Diphosphate + S-Adenosyl-L-methionine <=> ATP + L-Methionine + H2O (R00177, EC 2.5.1.6). Catalysed by S-adenosylmethionine synthetase: metK (CE91St14_05400).
2) S-Adenosyl-L-methionine <=> S-Adenosyl-L-homocysteine. S-Adenosyl-L-methionine + DNA cytosine <=> S-Adenosyl-L-homocysteine + 5-Methylcytosine in DNA (R04858, EC 2.1.1.37). Catalysed by DNA (cytosine-5)-methyltransferase 1: hpaIIM (CE91St14_03120), CE91St14_09420, CE91St14_09680.
3) S-Adenosyl-L-homocysteine <=> L-Homocysteine. Reaction R00192. No gene is listed for this step.
4) L-Serine + L-Homocysteine <=> L-Cystathionine. Reaction R01290. No gene is listed for this step.

[Propanoyl-CoA metabolism, propanoyl-CoA => succinyl-CoA (module M00741, partly present)]
1) Propanoyl-CoA <=> (S)-Methylmalonyl-CoA. Reaction R01859. No gene is listed for this step.
2) (S)-Methylmalonyl-CoA <=> (R)-Methylmalonyl-CoA. (R)-Methylmalonyl-CoA <=> (S)-Methylmalonyl-CoA (R02765, EC 5.1.99.1). Catalysed by methylmalonyl-CoA/ethylmalonyl-CoA epimerase: CE91St14_20590.
3) (R)-Methylmalonyl-CoA <=> Succinyl-CoA (R00833, EC 5.4.99.2). Catalysed by methylmalonyl-CoA mutase: CE91St14_04900, CE91St14_04910.

[Glycogen degradation, glycogen => glucose-6P (module M00855, partly present)]
1) Starch <=> D-Glucose 1-phosphate. Starch + Orthophosphate <=> Amylose + D-Glucose 1-phosphate (R02111, EC 2.4.1.1). Catalysed by glycogen phosphorylase: CE91St14_17800; 4-alpha-glucanotransferase: CE91St14_17620.
2) D-Glucose 1-phosphate <=> D-Glucose 6-phosphate (R08639, EC 5.4.2.2). Catalysed by phosphoglucomutase: CE91St14_00050.

[Guanine ribonucleotide degradation, GMP => Urate (module M00959, partly present)]
1) GMP <=> Guanosine. GMP + H2O <=> Guanosine + Orthophosphate (R01227, EC 3.1.3.5). Catalysed by 5'/3'-nucleotidase: surE (CE91St14_11110).
2) Guanosine <=> Guanine. Guanosine + Orthophosphate <=> Guanine + alpha-D-Ribose 1-phosphate (R02147, EC 2.4.2.1). Catalysed by purine-nucleoside phosphorylase: CE91St14_19370.
3) Guanine <=> Xanthine. Reaction R01676. No gene is listed for this step.
4) Xanthine <=> Urate. Reaction R02103 or R02107. No gene is listed for this step.

[Further reactions]
Hexanoyl-CoA <=> trans-Hex-2-enoyl-CoA. Hexanoyl-CoA + FAD <=> trans-Hex-2-enoyl-CoA + FADH2 (R04751, EC 1.3.8.1). Catalysed by butyryl-CoA dehydrogenase: CE91St14_15520.
Butanoyl-CoA <=> Crotonoyl-CoA. Butanoyl-CoA + FAD <=> FADH2 + Crotonoyl-CoA (R01175, EC 1.3.8.1). Catalysed by butyryl-CoA dehydrogenase: CE91St14_15520.
Crotonoyl-CoA <=> (S)-3-Hydroxybutanoyl-CoA. (S)-3-Hydroxybutanoyl-CoA <=> Crotonoyl-CoA + H2O (R03026, EC 4.2.1.150). Catalysed by short-chain-enoyl-CoA hydratase: crt (CE91St14_15490).
Succinyl-CoA <=> Succinate semialdehyde. Succinyl-CoA + NADPH + H+ <=> Succinate semialdehyde + NADP+ + CoA (R09280, EC 1.2.1.76). Catalysed by succinate-semialdehyde dehydrogenase: sucD (CE91St14_12650).
4-Hydroxybutyryl-CoA <=> Crotonoyl-CoA. 4-Hydroxybutyryl-CoA <=> Crotonoyl-CoA + H2O (R10782, EC 4.2.1.120). Catalysed by 4-hydroxybutyryl-CoA dehydratase / vinylacetyl-CoA-Delta-isomerase: abfD (CE91St14_12610).
(2S)-Ethylmalonyl-CoA <=> (2R)-Ethylmalonyl-CoA (R09979, EC 5.1.99.1). Catalysed by methylmalonyl-CoA/ethylmalonyl-CoA epimerase: CE91St14_20590.
2-Oxoglutarate <=> L-Glutamate. L-Glutamate + NADP+ + H2O <=> 2-Oxoglutarate + Ammonia + NADPH + H+ (R00248, EC 1.4.1.13, 1.4.1.4). Catalysed by glutamate dehydrogenase (NADP+): gdhB (CE91St14_11300); glutamate synthase (NADPH) small chain: CE91St14_07500.
L-Glutamate <=> L-threo-3-Methylaspartate. L-threo-3-Methylaspartate <=> L-Glutamate (R00262, EC 5.4.99.1). Catalysed by methylaspartate mutase sigma subunit: glmS (CE91St14_10320); methylaspartate mutase epsilon subunit: CE91St14_10340.
L-threo-3-Methylaspartate <=> Mesaconate. L-threo-3-Methylaspartate <=> Mesaconate + Ammonia (R03696, EC 4.3.1.2). Catalysed by methylaspartate ammonia-lyase: CE91St14_10350.
Uroporphyrinogen III <=> Precorrin 2. 2 S-Adenosyl-L-methionine + Uroporphyrinogen III <=> 2 S-Adenosyl-L-homocysteine + Precorrin 2 (R03194, EC 2.1.1.107). Catalysed by uroporphyrin-III C-methyltransferase: CE91St14_02190.
Sirohydrochlorin <=> Cobalt-sirohydrochlorin. Sirohydrochlorin + Cobalt ion <=> Cobalt-sirohydrochlorin + 2 H+ (R05807, EC 4.99.1.3). Catalysed by sirohydrochlorin cobaltochelatase: CE91St14_01600, CE91St14_05240.
Cobalt-sirohydrochlorin <=> Cobalt-factor III. Cobalt-sirohydrochlorin + S-Adenosyl-L-methionine <=> Cobalt-factor III + S-Adenosyl-L-homocysteine (R05808, EC 2.1.1.151). Catalysed by precorrin-2/cobalt-factor-2 C20-methyltransferase: CE91St14_05180.
Cobalt-precorrin 5B <=> Cobalt-precorrin 6. Cobalt-precorrin 5B + S-Adenosyl-L-methionine <=> Cobalt-precorrin 6 + S-Adenosyl-L-homocysteine (R07773, EC 2.1.1.195). Catalysed by cobalt-precorrin-5B (C1)-methyltransferase: CE91St14_05140.
Cobalt-dihydro-precorrin 6 <=> Cobalt-precorrin 7. Cobalt-dihydro-precorrin 6 + S-Adenosyl-L-methionine <=> Cobalt-precorrin 7 + S-Adenosyl-L-homocysteine + CO2 (R07774, EC 2.1.1.196). Catalysed by precorrin-6B C5,15-methyltransferase / cobalt-precorrin-6B C5,C15-methyltransferase: CE91St14_05200.
Cobalt-precorrin 7 <=> Cobalt-precorrin 8. Cobalt-precorrin 7 + S-Adenosyl-L-methionine <=> Cobalt-precorrin 8 + S-Adenosyl-L-homocysteine (R07775, EC 2.1.1.289). Catalysed by precorrin-6B C5,15-methyltransferase / cobalt-precorrin-6B C5,C15-methyltransferase: CE91St14_05200.
Cobyrinate <=> Cob(II)yrinate a,c diamide. Cobyrinate + 2 L-Glutamine + 2 ATP + 2 H2O <=> Cob(II)yrinate a,c diamide + 2 L-Glutamate + 2 ADP + 2 Orthophosphate (R05815, EC 6.3.5.11). Catalysed by cobyrinic acid a,c-diamide synthase: cbiA-1 (CE91St14_05130).
(S)-3-Methyl-2-oxopentanoic acid <=> L-Isoleucine. L-Isoleucine + 2-Oxoglutarate <=> (S)-3-Methyl-2-oxopentanoic acid + L-Glutamate (R02199, EC 2.6.1.42). Catalysed by branched-chain amino acid aminotransferase: CE91St14_11720.
Precorrin 2 <=> Precorrin 3A. S-Adenosyl-L-methionine + Precorrin 2 <=> S-Adenosyl-L-homocysteine + Precorrin 3A + H+ (R03948, EC 2.1.1.130). Catalysed by precorrin-2/cobalt-factor-2 C20-methyltransferase: CE91St14_05180.
Precorrin 6Y <=> Precorrin 8X. 2 S-Adenosyl-L-methionine + Precorrin 6Y <=> 2 S-Adenosyl-L-homocysteine + Precorrin 8X + CO2 (R05149, EC 2.1.1.132). Catalysed by precorrin-6B C5,15-methyltransferase / cobalt-precorrin-6B C5,C15-methyltransferase: CE91St14_05200.
Hydrogenobyrinate <=> Hydrogenobyrinate a,c diamide. Hydrogenobyrinate + 2 L-Glutamine + 2 ATP + 2 H2O <=> Hydrogenobyrinate a,c diamide + 2 Orthophosphate + 2 L-Glutamate + 2 ADP (R05224, EC 6.3.5.9). Catalysed by cobyrinic acid a,c-diamide synthase: cbiA-1.
Uridine <=> alpha-D-Ribose 1-phosphate. Uridine + Orthophosphate <=> Uracil + alpha-D-Ribose 1-phosphate (R01876, EC 2.4.2.3). Catalysed by uridine phosphorylase: CE91St14_16360.
L-Tyrosine <=> Iminoglycine. L-Tyrosine + S-Adenosyl-L-methionine + Reduced acceptor <=> Iminoglycine + 4-Cresol + 5'-Deoxyadenosine + L-Methionine + Acceptor (R10246, EC 4.1.99.19). Catalysed by 2-iminoacetate synthase: thiH (CE91St14_11350).
1,4-Dihydroxy-2-naphthoate + all-trans-Polyprenyl diphosphate <=> Demethylmenaquinol. all-trans-Polyprenyl diphosphate + 1,4-Dihydroxy-2-naphthoate <=> Demethylmenaquinol + Diphosphate + CO2 (R10757, EC 2.5.1.74). Catalysed by 1,4-dihydroxy-2-naphthoate polyprenyltransferase: menA (CE91St14_04670).
Demethylmenaquinol <=> Menaquinol. Demethylmenaquinol + S-Adenosyl-L-methionine <=> Menaquinol + S-Adenosyl-L-homocysteine (R09736, EC 2.1.1.163). Catalysed by demethylmenaquinone methyltransferase / 2-methoxy-6-polyprenyl-1,4-benzoquinol methylase: menG (CE91St14_13750).
2-Methoxy-6-all-trans-polyprenyl-1,4-benzoquinol <=> 5-Methoxy-2-methyl-3-(all-trans-polyprenyl)benzene-1,4-diol. S-Adenosyl-L-methionine + 2-Methoxy-6-all-trans-polyprenyl-1,4-benzoquinol <=> S-Adenosyl-L-homocysteine + 5-Methoxy-2-methyl-3-(all-trans-polyprenyl)benzene-1,4-diol (R09737, EC 2.1.1.201). Catalysed by demethylmenaquinone methyltransferase / 2-methoxy-6-polyprenyl-1,4-benzoquinol methylase: menG.
(3S)-3-Hydroxyadipyl-CoA <=> 3-Oxoadipyl-CoA. (3S)-3-Hydroxyadipyl-CoA + NAD+ <=> 3-Oxoadipyl-CoA + NADH + H+ (R06941, EC 1.1.1.157). Catalysed by 3-hydroxybutyryl-CoA dehydrogenase: hbd (CE91St14_15480).
Coproporphyrinogen III <=> Coproporphyrin III. Coproporphyrinogen III + 3 Oxygen <=> Coproporphyrin III + 3 Hydrogen peroxide (R04178, EC 1.3.3.15). Catalysed by protoporphyrinogen/coproporphyrinogen III oxidase: CE91St14_11190.
Coproporphyrin III <=> Fe-coproporphyrin III. Fe-coproporphyrin III + 2 H+ <=> Coproporphyrin III + Fe2+ (R11329, EC 4.99.1.9). Catalysed by protoporphyrin/coproporphyrin ferrochelatase: hemH.
ADP <=> dADP. dADP + Thioredoxin disulfide + H2O <=> Thioredoxin + ADP (R02017, EC 1.17.4.1). Catalysed by ribonucleoside-diphosphate reductase alpha chain: CE91St14_13570.
GDP <=> dGDP. dGDP + Thioredoxin disulfide + H2O <=> GDP + Thioredoxin (R02019, EC 1.17.4.1). Catalysed by ribonucleoside-diphosphate reductase alpha chain: CE91St14_13570.
CDP <=> dCDP. dCDP + Thioredoxin disulfide + H2O <=> Thioredoxin + CDP (R02024, EC 1.17.4.1). Catalysed by ribonucleoside-diphosphate reductase alpha chain: CE91St14_13570.
UDP <=> dUDP. dUDP + Thioredoxin disulfide + H2O <=> Thioredoxin + UDP (R02018, EC 1.17.4.1). Catalysed by ribonucleoside-diphosphate reductase alpha chain: CE91St14_13570.
L-Leucine <=> 4-Methyl-2-oxopentanoate. L-Leucine + 2-Oxoglutarate <=> 4-Methyl-2-oxopentanoate + L-Glutamate (R01090, EC 2.6.1.42). Catalysed by branched-chain amino acid aminotransferase: CE91St14_11720.
Oxaloacetate <=> Phosphoenolpyruvate. ATP + Oxaloacetate <=> ADP + Phosphoenolpyruvate + CO2 (R00341, EC 4.1.1.49). Catalysed by phosphoenolpyruvate carboxykinase (ATP): pckA (CE91St14_16630).
N-Acetyl-L-glutamate 5-phosphate <=> N-Acetyl-L-glutamate 5-semialdehyde. N-Acetyl-L-glutamate 5-semialdehyde + Orthophosphate + NADP+ <=> N-Acetyl-L-glutamate 5-phosphate + NADPH + H+ (R03443, EC 1.2.1.38). Catalysed by N-acetyl-gamma-glutamyl-phosphate reductase: argC (CE91St14_04780).
Anthraniloyl-CoA <=> 2-Methylquinolin-4-ol. Anthraniloyl-CoA + 2 Malonyl-CoA <=> 2-Methylquinolin-4-ol + 3 CO2 + 3 CoA (R12049, EC 2.3.1.-). Catalysed by acyl carrier protein: acpP (CE91St14_17520).
IMP <=> Inosine. IMP + H2O <=> Inosine + Orthophosphate (R01126, EC 3.1.3.5). Catalysed by 5'/3'-nucleotidase: surE.
AMP <=> Adenosine. AMP + H2O <=> Adenosine + Orthophosphate (R00183, EC 3.1.3.5). Catalysed by 5'/3'-nucleotidase: surE.
Inosine <=> Hypoxanthine. Inosine + Orthophosphate <=> Hypoxanthine + alpha-D-Ribose 1-phosphate (R01863, EC 2.4.2.1). Catalysed by purine-nucleoside phosphorylase: CE91St14_19370.
Thiamin monophosphate <=> Thiamine. Thiamin monophosphate + H2O <=> Thiamine + Orthophosphate (R02135, EC 3.1.3.1, 3.1.3.100). Catalysed by alkaline phosphatase: CE91St14_12500; ribosome biogenesis GTPase / thiamine phosphate phosphatase: rsgA2 (CE91St14_20760).
Thiamine <=> Thiamin diphosphate. ATP + Thiamine <=> AMP + Thiamin diphosphate (R00619, EC 2.7.6.2). Catalysed by thiamine pyrophosphokinase: CE91St14_16480.
ADP-glucose <=> Amylose. ADP-glucose + Amylose <=> ADP + Amylose (R02421, EC 2.4.1.21). Catalysed by starch synthase: CE91St14_05640.
Amylose <=> Starch (R02110, EC 2.4.1.18). Catalysed by 1,4-alpha-glucan branching enzyme: CE91St14_01440.
(Gal)1 (GlcNAc)2 (S)1 <=> (Gal)1 (GlcNAc)1 (S)1. G13074 + H2O <=> G01391 + N-Acetyl-D-glucosamine (R07809, EC 3.2.1.52). Catalysed by hexosaminidase: CE91St14_11910, CE91St14_13620.
(Gal)1 (GlcNAc)2 (S)2 <=> (Gal)1 (GlcNAc)1 (S)1. G13073 + H2O <=> G01391 + N-Acetyl-D-glucosamine 6-sulfate (R07810, EC 3.2.1.52). Catalysed by hexosaminidase: CE91St14_11910, CE91St14_13620.
7,8-Dihydroneopterin 3'-triphosphate <=> 6-Pyruvoyltetrahydropterin. 7,8-Dihydroneopterin 3'-triphosphate <=> 6-Pyruvoyltetrahydropterin + Triphosphate (R04286, EC 4.2.3.12). Catalysed by 6-pyruvoyltetrahydropterin/6-carboxytetrahydropterin synthase: CE91St14_04620.
dUTP <=> dUMP. dUTP + H2O <=> dUMP + Diphosphate (R02100, EC 3.6.1.23). Catalysed by dUTP diphosphatase: dut (CE91St14_12550).
dUMP <=> dTMP. dUMP + 5,10-Methylenetetrahydrofolate <=> Dihydrofolate + dTMP (R02101, EC 2.1.1.45). Catalysed by thymidylate synthase: thyA (CE91St14_19320).
UDP-N-acetyl-alpha-D-glucosamine <=> UDP-N-acetyl-3-(1-carboxyvinyl)-D-glucosamine. Phosphoenolpyruvate + UDP-N-acetyl-alpha-D-glucosamine <=> UDP-N-acetyl-3-(1-carboxyvinyl)-D-glucosamine + Orthophosphate (R00660, EC 2.5.1.7). Catalysed by UDP-N-acetylglucosamine 1-carboxyvinyltransferase: murA (CE91St14_05770).
UDP-N-acetyl-3-(1-carboxyvinyl)-D-glucosamine <=> UDP-N-acetylmuramate. UDP-N-acetylmuramate + NAD+ <=> UDP-N-acetyl-3-(1-carboxyvinyl)-D-glucosamine + NADH + H+ (R03191, EC 1.3.1.98). Catalysed by UDP-N-acetylmuramate dehydrogenase: murB (CE91St14_07910).
UDP-N-acetyl-3-(1-carboxyvinyl)-D-glucosamine <=> UDP-N-acetylmuramate. UDP-N-acetylmuramate + NADP+ <=> UDP-N-acetyl-3-(1-carboxyvinyl)-D-glucosamine + NADPH + H+ (R03192, EC 1.3.1.98). Catalysed by UDP-N-acetylmuramate dehydrogenase: murB.
(2R)-O-Phospho-3-sulfolactate <=> (2R)-3-Sulfolactate. (2R)-O-Phospho-3-sulfolactate + H2O <=> (2R)-3-Sulfolactate + Orthophosphate (R05789, EC 3.1.3.71). Catalysed by 2-phosphosulfolactate phosphatase: comB (CE91St14_21980).
(2R)-3-Sulfolactate <=> 3-Sulfopyruvate. (2R)-3-Sulfolactate + NAD+ <=> 3-Sulfopyruvate + NADH + H+ (R07136, EC 1.1.1.37). Catalysed by malate dehydrogenase: CE91St14_16740, CE91St14_17840.
Propanoyl-CoA <=> Propenoyl-CoA. Electron-transferring flavoprotein + Propanoyl-CoA <=> Reduced electron-transferring flavoprotein + Propenoyl-CoA (R04432, EC 1.3.8.1). Catalysed by butyryl-CoA dehydrogenase: CE91St14_15520.
L-Serine <=> Pyruvate. L-Serine <=> Pyruvate + Ammonia (R00220, EC 4.3.1.17). Catalysed by L-serine dehydratase: CE91St14_15380.
8-Amino-7-(carboxyamino)nonanoate <=> Dethiobiotin. 8-Amino-7-(carboxyamino)nonanoate + ATP <=> Dethiobiotin + ADP + Orthophosphate (R12934, EC 6.3.3.3). Catalysed by dethiobiotin synthetase: bioD.
L-Arginine <=> Agmatine. L-Arginine <=> Agmatine + CO2 (R00566, EC 4.1.1.19). Catalysed by arginine decarboxylase: CE91St14_06750.
3-Deoxy-D-manno-octulosonate 8-phosphate <=> 3-Deoxy-D-manno-octulosonate. 3-Deoxy-D-manno-octulosonate 8-phosphate + H2O <=> 3-Deoxy-D-manno-octulosonate + Orthophosphate (R03350, EC 3.1.3.45). Catalysed by 3-deoxy-D-manno-octulosonate 8-phosphate phosphatase (KDO 8-P phosphatase): CE91St14_11520.
1-Acyl-sn-glycerol 3-phosphate <=> Phosphatidate. Phosphatidate + CoA <=> 1-Acyl-sn-glycerol 3-phosphate + Acyl-CoA (R02241, EC 2.3.1.51). Catalysed by 1-acyl-sn-glycerol-3-phosphate acyltransferase: CE91St14_18920.
Chorismate <=> Prephenate (R01715, EC 5.4.99.5). Catalysed by chorismate mutase: CE91St14_13920.
alpha-D-Glucose 6-phosphate <=> D-Glucose 1-phosphate. D-Glucose 1-phosphate <=> alpha-D-Glucose 6-phosphate (R00959, EC 5.4.2.2). Catalysed by phosphoglucomutase: CE91St14_00050.
Nitrite <=> Ammonia. Ammonia + 2 H2O + 6 Ferricytochrome c <=> Nitrite + 6 Ferrocytochrome c + 6 H+ (R05712, EC 1.7.2.2). Catalysed by nitrite reductase (cytochrome c-552): nrfA (CE91St14_02120); cytochrome c nitrite reductase small subunit: CE91St14_02130.
Hexadecanoic acid <=> Palmitoyl-CoA. ATP + Hexadecanoic acid + CoA <=> AMP + Palmitoyl-CoA + Diphosphate (R01280, EC 6.2.1.3). Catalysed by long-chain-fatty-acid---CoA ligase: CE91St14_17690, CE91St14_17810, CE91St14_20220.
D-Ribose 5-phosphate <=> 5-Phospho-alpha-D-ribose 1-diphosphate. ATP + D-Ribose 5-phosphate <=> AMP + 5-Phospho-alpha-D-ribose 1-diphosphate (R01049, EC 2.7.6.1). Catalysed by ribose-phosphate pyrophosphokinase: CE91St14_12210.
2-Oxoadipate <=> Glutaryl-CoA. 2-Oxoadipate + CoA + NAD+ <=> Glutaryl-CoA + CO2 + NADH + H+ (R01933, EC 1.2.1.-). Catalysed by dihydrolipoyl dehydrogenase: CE91St14_17180.
Malonyl-[acyl-carrier protein] + Hexadecanoyl-[acp] <=> 3-Oxostearoyl-[acp]. Hexadecanoyl-[acp] + Malonyl-[acyl-carrier protein] <=> 3-Oxostearoyl-[acp] + Acyl-carrier protein + CO2 (R07762, EC 2.3.1.179). Catalysed by 3-oxoacyl-[acyl-carrier-protein] synthase II: CE91St14_17510.
3-Oxostearoyl-[acp] <=> (3R)-3-Hydroxyoctadecanoyl-[acyl-carrier protein]. 3-Oxostearoyl-[acp] + NADPH + H+ <=> (3R)-3-Hydroxyoctadecanoyl-[acyl-carrier protein] + NADP+ (R07763, EC 1.1.1.100). Catalysed by 3-oxoacyl-[acyl-carrier protein] reductase: CE91St14_01030.
(2E)-Octadecenoyl-[acp] <=> Octadecanoyl-[acyl-carrier protein]. (2E)-Octadecenoyl-[acp] + NADH + H+ <=> Octadecanoyl-[acyl-carrier protein] + NAD+ (R07765, EC 1.3.1.9). Catalysed by enoyl-[acyl-carrier protein] reductase I: CE91St14_04640; enoyl-[acyl-carrier protein] reductase II: CE91St14_13280.
CoA <=> Acyl-carrier protein. CoA + Apo-[acyl-carrier protein] <=> Adenosine 3',5'-bisphosphate + Acyl-carrier protein (R01625, EC 2.7.8.-). Catalysed by 4'-phosphopantetheinyl transferase: CE91St14_19090.
Butanoyl-CoA <=> Acetoacetyl-CoA. Butanoyl-CoA + Acetoacetate <=> Butanoic acid + Acetoacetyl-CoA (R01365, EC 2.8.3.9). Catalysed by acetate CoA/acetoacetate CoA-transferase alpha subunit: ctfA (CE91St14_15620); acetate CoA/acetoacetate CoA-transferase beta subunit: CE91St14_15530.
Acetoacetyl-CoA <=> Acetoacetate. Acetoacetyl-CoA + Acetate <=> Acetoacetate + Acetyl-CoA (R01359, EC 2.8.3.8). Catalysed by acetate CoA/acetoacetate CoA-transferase alpha subunit: ctfA; acetate CoA/acetoacetate CoA-transferase beta subunit: CE91St14_15530.
Acetoacetyl-CoA <=> (S)-3-Hydroxybutanoyl-CoA. (S)-3-Hydroxybutanoyl-CoA + NADP+ <=> Acetoacetyl-CoA + NADPH + H+ (R01976, EC 1.1.1.157). Catalysed by 3-hydroxybutyryl-CoA dehydrogenase: hbd.
Propanoyl-CoA <=> Propanoyl phosphate. Propanoyl-CoA + Orthophosphate <=> Propanoyl phosphate + CoA (R00921, EC 2.3.1.8). Catalysed by phosphate acetyltransferase: CE91St14_18500.
Fumarate <=> L-Aspartate. L-Aspartate <=> Fumarate + Ammonia (R00490, EC 4.3.1.1). Catalysed by aspartate ammonia-lyase: aspA (CE91St14_05720).
L-Glutamate <=> L-Glutamine. L-Glutamine + H2O <=> L-Glutamate + Ammonia (R00256, EC 6.3.5.5). Catalysed by carbamoyl-phosphate synthase large subunit: CE91St14_10960.
2-Oxoglutaramate <=> 2-Oxoglutarate. 2-Oxoglutaramate + H2O <=> 2-Oxoglutarate + Ammonia (R00269, EC 3.5.1.3). Catalysed by omega-amidase: CE91St14_18110.
L-Glutamate <=> D-Glutamate (R00260, EC 5.1.1.3). Catalysed by glutamate racemase: murI (CE91St14_19190).
2-Oxoglutarate <=> L-Glutamate. 2 L-Glutamate + NADP+ <=> L-Glutamine + 2-Oxoglutarate + NADPH + H+ (R00114, EC 1.4.1.13). Catalysed by glutamate synthase (NADPH) small chain: CE91St14_07500.
Glycine <=> L-2-Amino-3-oxobutanoic acid. Acetyl-CoA + Glycine <=> CoA + L-2-Amino-3-oxobutanoic acid (R00371, EC 2.3.1.29). Catalysed by glycine C-acetyltransferase: kbl (CE91St14_02920).
alpha-D-Ribose 1,2-cyclic phosphate 5-phosphate <=> D-Ribose 1,5-bisphosphate. alpha-D-Ribose 1,2-cyclic phosphate 5-phosphate + H2O <=> D-Ribose 1,5-bisphosphate (R10205, EC 3.1.4.55). Catalysed by phosphoribosyl 1,2-cyclic phosphate phosphodiesterase: CE91St14_07900.
Pyruvate <=> L-Cysteine. L-Cysteine + H2O <=> Hydrogen sulfide + Pyruvate + Ammonia (R00782, EC 4.4.1.13). Catalysed by cysteine-S-conjugate beta-lyase: CE91St14_07260.
L-Cystine <=> Thiocysteine. L-Cystine + H2O <=> Pyruvate + Ammonia + Thiocysteine (R02408, EC 4.4.1.13). Catalysed by cysteine-S-conjugate beta-lyase: CE91St14_07260.
D-Alanine <=> D-Alanyl-D-alanine. ATP + 2 D-Alanine <=> ADP + Orthophosphate + D-Alanyl-D-alanine (R01150, EC 6.3.2.4). Catalysed by D-alanine-D-alanine ligase: ddl (CE91St14_14260).
Methylglyoxal <=> Hydroxyacetone. Methylglyoxal + NADPH + H+ <=> Hydroxyacetone + NADP+ (R02528, EC 1.1.1.-). Catalysed by NADP-dependent alcohol dehydrogenase: CE91St14_13930.
Phosphoenolpyruvate <=> Pyruvate. Nucleoside triphosphate + Pyruvate <=> NDP + Phosphoenolpyruvate (R02320, EC 2.7.1.40). Catalysed by pyruvate kinase: CE91St14_05530.
Oxaloacetate <=> L-Aspartate. L-Aspartate + H2O + Oxygen <=> Oxaloacetate + Ammonia + Hydrogen peroxide (R00357, EC 1.4.3.16). Catalysed by L-aspartate oxidase: nadB.
L-Threonine O-3-phosphate <=> D-1-Aminopropan-2-ol O-phosphate. L-Threonine O-3-phosphate <=> D-1-Aminopropan-2-ol O-phosphate + CO2 (R06530, EC 4.1.1.81). Catalysed by threonine-phosphate decarboxylase: CE91St14_06800, CE91St14_11900.
2-Oxoglutarate <=> Succinyl-CoA. 2-Oxoglutarate + CoA + NAD+ <=> Succinyl-CoA + CO2 + NADH + H+ (R08549, EC 1.2.1.105). Catalysed by dihydrolipoyl dehydrogenase: CE91St14_17180.
5'-Methylthioadenosine <=> 5'-S-Methyl-5'-thioinosine. 5'-Methylthioadenosine + H2O <=> 5'-S-Methyl-5'-thioinosine + Ammonia (R09660, EC 3.5.4.31). Catalysed by 5-methylthioadenosine/S-adenosylhomocysteine deaminase: CE91St14_19360.
4-Hydroxybutanoic acid <=> Succinate semialdehyde. 4-Hydroxybutanoic acid + NAD+ <=> Succinate semialdehyde + NADH + H+ (R01644, EC 1.1.1.61). Catalysed by 4-hydroxybutyrate dehydrogenase: CE91St14_12640.
4-Hydroxybutanoic acid <=> 4-Hydroxybutyryl-CoA. 4-Hydroxybutanoic acid + Acetyl-CoA <=> 4-Hydroxybutyryl-CoA + Acetate (R05336, EC 2.8.3.-). Catalysed by 4-hydroxybutyrate CoA-transferase: cat2 (CE91St14_12630), CE91St14_13590.
2-Methylpropanoyl-CoA <=> 2-Methylprop-2-enoyl-CoA. 2-Methylpropanoyl-CoA + Acceptor <=> 2-Methylprop-2-enoyl-CoA + Reduced acceptor (R02661, EC 1.3.8.1). Catalysed by butyryl-CoA dehydrogenase: CE91St14_15520.
D-Fructose 6-phosphate <=> D-Fructose 1,6-bisphosphate. Diphosphate + D-Fructose 6-phosphate <=> Orthophosphate + D-Fructose 1,6-bisphosphate (R00764, EC 2.7.1.90). Catalysed by diphosphate-dependent phosphofructokinase: pfp (CE91St14_06540); ATP-dependent phosphofructokinase / diphosphate-dependent phosphofructokinase: pfkA3.
GTP <=> Guanosine 3'-diphosphate 5'-triphosphate. ATP + GTP <=> AMP + Guanosine 3'-diphosphate 5'-triphosphate (R00429, EC 2.7.6.5). Catalysed by GTP diphosphokinase / guanosine-3',5'-bis(diphosphate) 3'-diphosphatase: CE91St14_03570, CE91St14_03730.
Guanosine 3',5'-bis(diphosphate) <=> GDP. Guanosine 3',5'-bis(diphosphate) + H2O <=> GDP + Diphosphate (R00336, EC 3.1.7.2). Catalysed by GTP diphosphokinase / guanosine-3',5'-bis(diphosphate) 3'-diphosphatase: CE91St14_03570, CE91St14_03730.
GDP <=> GTP. GTP + Pyruvate <=> GDP + Phosphoenolpyruvate (R00430, EC 2.7.1.40). Catalysed by pyruvate kinase: CE91St14_05530.
GTP <=> 3',5'-Cyclic GMP. GTP <=> 3',5'-Cyclic GMP + Diphosphate (R00434, EC 4.6.1.1). Catalysed by adenylate cyclase: CE91St14_15320.
Guanine <=> GMP. GMP + Diphosphate <=> Guanine + 5-Phospho-alpha-D-ribose 1-diphosphate (R01229, EC 2.4.2.8). Catalysed by hypoxanthine phosphoribosyltransferase: CE91St14_12070.
Xanthine <=> Xanthosine 5'-phosphate. Xanthosine 5'-phosphate + Diphosphate <=> Xanthine + 5-Phospho-alpha-D-ribose 1-diphosphate (R02142, EC 2.4.2.8). Catalysed by hypoxanthine phosphoribosyltransferase: CE91St14_12070.
Xanthosine 5'-phosphate <=> Xanthosine. Xanthosine 5'-phosphate + H2O <=> Xanthosine + Orthophosphate (R02719, EC 3.1.3.5). Catalysed by 5'/3'-nucleotidase: surE.
Xanthosine <=> Xanthine. Xanthosine + Orthophosphate <=> Xanthine + alpha-D-Ribose 1-phosphate (R02297, EC 2.4.2.1). Catalysed by purine-nucleoside phosphorylase: CE91St14_19370.
dGTP <=> dGMP. dGTP + H2O <=> dGMP + Diphosphate (R01855, EC 3.6.1.-). Catalysed by XTP/dITP diphosphohydrolase: CE91St14_07650.
dGTP <=> Deoxyguanosine. dGTP + H2O <=> Deoxyguanosine + Triphosphate (R01856, EC 3.1.5.1). Catalysed by dGTPase: CE91St14_12520.
Deoxyguanosine <=> dGMP. dGMP + H2O <=> Deoxyguanosine + Orthophosphate (R01968, EC 3.1.3.5). Catalysed by 5'/3'-nucleotidase: surE.
Deoxyguanosine <=> Guanine. Deoxyguanosine + Orthophosphate <=> Guanine + 2-Deoxy-D-ribose 1-phosphate (R01969, EC 2.4.2.1). Catalysed by purine-nucleoside phosphorylase: CE91St14_19370.
GTP <=> dGTP. GTP + Formate <=> dGTP + CO2 + H2O (R11633, EC 1.1.98.6). Catalysed by ribonucleoside-triphosphate reductase (formate): CE91St14_17310.
Dihydrofolate <=> Folate. Dihydrofolate + NAD+ <=> Folate + NADH + H+ (R02235, EC 1.5.1.3). Catalysed by dihydrofolate reductase: folA.
Folate <=> Tetrahydrofolate. Tetrahydrofolate + 2 NAD+ <=> Folate + 2 NADH + 2 H+ (R00937, EC 1.5.1.3). Catalysed by dihydrofolate reductase: folA.
Tetrahydrofolate <=> Folinic acid. Folinic acid + L-Glutamate <=> Tetrahydrofolate + N-Formyl-L-glutamate (R03189, EC 2.1.2.5). Catalysed by glutamate formiminotransferase / 5-formyltetrahydrofolate cyclo-ligase: CE91St14_17200.
Folinic acid <=> 5,10-Methenyltetrahydrofolate. ATP + Folinic acid + H+ <=> ADP + Orthophosphate + 5,10-Methenyltetrahydrofolate (R02301, EC 6.3.3.2). Catalysed by glutamate formiminotransferase / 5-formyltetrahydrofolate cyclo-ligase: CE91St14_17200; 5-formyltetrahydrofolate cyclo-ligase: CE91St14_11990.
Tetrahydrofolate <=> 10-Formyltetrahydrofolate. L-Methionyl-tRNA + 10-Formyltetrahydrofolate <=> Tetrahydrofolate + N-Formylmethionyl-tRNA (R03940, EC 2.1.2.9). Catalysed by methionyl-tRNA formyltransferase: fmt (CE91St14_19170).
Tetrahydrofolate <=> 5,10-Methenyltetrahydrofolate. 5'-Phosphoribosylglycinamide + 5,10-Methenyltetrahydrofolate + H2O <=> 5'-Phosphoribosyl-N-formylglycinamide + Tetrahydrofolate (R04326, EC 2.1.2.2). Catalysed by phosphoribosylglycinamide formyltransferase 1: purN.
Folate <=> Tetrahydrofolate. Tetrahydrofolate + 2 NADP+ <=> Folate + 2 NADPH + 2 H+ (R00940, EC 1.5.1.3). Catalysed by dihydrofolate reductase: folA.
Dihydrofolate <=> Folate. Dihydrofolate + NADP+ <=> Folate + NADPH + H+ (R02236, EC 1.5.1.3). Catalysed by dihydrofolate reductase: folA.
L-Methionine <=> Methanethiol. O-Acetyl-L-homoserine + Methanethiol <=> L-Methionine + Acetate (R00651, EC 2.5.1.49). Catalysed by O-acetylhomoserine (thiol)-lyase: CE91St14_19820.
Adenosine <=> Adenine. Adenosine + Orthophosphate <=> Adenine + alpha-D-Ribose 1-phosphate (R01561, EC 2.4.2.1). Catalysed by purine-nucleoside phosphorylase: CE91St14_19370.
ATP <=> 3',5'-Cyclic AMP. ATP <=> 3',5'-Cyclic AMP + Diphosphate (R00089, EC 4.6.1.1). Catalysed by adenylate cyclase: CE91St14_15320.
dATP <=> dADP. dATP + Pyruvate <=> dADP + Phosphoenolpyruvate (R01138, EC 2.7.1.40). Catalysed by pyruvate kinase: CE91St14_05530.
dADP <=> dAMP. ATP + dAMP <=> ADP + dADP (R01547, EC 2.7.4.3). Catalysed by adenylate kinase: adk, CE91St14_14870.
dAMP <=> Deoxyadenosine. dAMP + H2O <=> Deoxyadenosine + Orthophosphate (R02088, EC 3.1.3.5). Catalysed by 5'/3'-nucleotidase: surE.
Deoxyadenosine <=> Adenine. Deoxyadenosine + Orthophosphate <=> Adenine + 2-Deoxy-D-ribose 1-phosphate (R02557, EC 2.4.2.1). Catalysed by purine-nucleoside phosphorylase: CE91St14_19370.
ATP <=> dATP. ATP + Formate <=> dATP + CO2 + H2O (R11634, EC 1.1.98.6). Catalysed by ribonucleoside-triphosphate reductase (formate): CE91St14_17310.
L-Methionine <=> Methanethiol. L-Methionine + H2O <=> Methanethiol + Ammonia + 2-Oxobutanoate (R00654, EC 4.4.1.11). Catalysed by methionine-gamma-lyase: megL (CE91St14_11430).
Cob(I)yrinate a,c diamide <=> Adenosyl cobyrinate a,c diamide. Cob(I)yrinate a,c diamide + ATP <=> Adenosyl cobyrinate a,c diamide + Triphosphate (R05220, EC 2.5.1.17). Catalysed by cob(I)alamin adenosyltransferase: CE91St14_04730; cob(I)alamin adenosyltransferase: btuR.
Hypoxanthine <=> Deoxyinosine. Deoxyinosine + Orthophosphate <=> Hypoxanthine + 2-Deoxy-D-ribose 1-phosphate (R02748, EC 2.4.2.1). Catalysed by purine-nucleoside phosphorylase: CE91St14_19370.
IMP <=> Hypoxanthine. IMP + Diphosphate <=> Hypoxanthine + 5-Phospho-alpha-D-ribose 1-diphosphate (R01132, EC 2.4.2.8). Catalysed by hypoxanthine phosphoribosyltransferase: CE91St14_12070.
